Complete_Halomonas (EnuhBlaise/Halomonas-elongata-Genome-Scale-Model): TCA cycle
Organism: an organism or community that the file does not name
3 reactions and 4 genes.
The model file names no subsystems; reactions are grouped by the subsystem or pathway that their identifiers have in BiGG, VMH, KEGG or MetaCyc, so a group may be only a fragment of its pathway.

reaction | equation | compartment | EC | gene rule | PMID
Pyruvate carboxylase | ATP + Bicarbonate + Pyruvate → ADP + H+ + Oxaloacetate + Phosphate | cytosol | 6.4.1.1 | fig_6666666_879901_peg_124 | -
Pyruvate dehydrogenase (dihydrolipoamide dehydrogenase) reversible | NAD+ + Dihydrolipoamide → H+ + NADH + Lipoamide | cytosol | 1.8.1.4 | fig_6666666_879901_peg_3523 or fig_6666666_879901_peg_3573 | -
Oxoglutarate dehydrogenase (lipoamide) | 2-Oxoglutarate + H+ + Lipoamide ⇌ CO2 + S Succinyldihydrolipoamide | cytosol | 1.2.4.2 | fig_6666666_879901_peg_3521 | -

Genes: fig_6666666_879901_peg_3521, fig_6666666_879901_peg_124, fig_6666666_879901_peg_3523, fig_6666666_879901_peg_3573